One subsystem of Path2Models BMID000000141660, a genome-scale metabolic model of Staphylococcus aureus (strain COL): 5 reactions and 4 genes.
The model assigns no subsystems; reactions are grouped by the KEGG pathway of their KEGG reaction, so a group may be only a fragment of its pathway. Arrows are two-way because the pipeline did not curate directions.

reaction | equation | compartment | EC | gene rule | PMID
D-glyceraldehyde-3-phosphate aldose-ketose-isomerase | glycerone phosphate <=> D-glyceraldehyde 3-phosphate | intracellular | 5.3.1.1 | SACOL0840 | -
1D-myo-Inositol 3-phosphate phosphohydrolase | H2O + 1D-myo-inositol 3-phosphate(2-) <=> myo-inositol + phosphate | intracellular | 3.1.3.25 | SACOL1116 | -
1D-myo-Inositol 4-phosphate phosphohydrolase | H2O + 1D-myo-inositol 4-phosphate(2-) <=> myo-inositol + phosphate | intracellular | 3.1.3.25 | SACOL1116 | -
1D-myo-Inositol 1-phosphate phosphohydrolase | H2O + 1D-myo-inositol 1-phosphate(2-) <=> myo-inositol + phosphate | intracellular | 3.1.3.25 | SACOL1116 | -
1-Phosphatidyl-D-myo-inositol inositolphosphohydrolase | H2O + a 1-phosphatidyl-1D-myo-inositol <=> 1,2-diacyl-sn-glycerol + 1D-myo-inositol 1-phosphate(2-) | intracellular | 3.1.4.3, 4.6.1.13 | SACOL2003 or SACOL0078 | -

Subsystem: Inositol phosphate metabolism